One subsystem of blankName (saracardoso/Metabolic_Models), a genome-scale metabolic model of Homo sapiens: 15 reactions and 13 genes.

1. MAR04592, EC 1.1.1.21
   D-xylose + H+ + NADPH ⇌ NADP+ + xylitol  (cytosol)
   Genes: AKR1B1 or AKR1B10
   Rhea 27448, 27445; KEGG R01431; MetaNetX MNXR105261

2. MAR04591, EC 1.1.1.15
   NAD+ + xylitol → H+ + L-xylulose + NADH  (cytosol)
   Genes: PECR or MECR
   Evidence: PMID 13373783
   KEGG R05831; MetaNetX MNXR105262 Closed in the default model.

3. MAR04590, EC 1.1.1.10
   H+ + L-xylulose + NADPH → NADP+ + xylitol  (cytosol)
   Genes: DCXR
   Evidence: PMID 28341, 4397414, 6821187
   Rhea 17027, 17025; KEGG R01904; MetaNetX MNXR105265

4. MAR04593, EC 1.1.1.9
   NAD+ + xylitol → D-xylulose + H+ + NADH  (cytosol)
   Genes: SORD
   Rhea 20434, 20433; KEGG R01896; MetaNetX MNXR105262 Closed in the default model.

5. MAR04595, EC 2.7.1.17
   ADP + D-xylulose-5-phosphate + H+ ⇌ ATP + D-xylulose  (cytosol)
   Genes: XYLB
   KEGG R01639; MetaNetX MNXR105255

6. MAR08342
   H+ + L-xylulose + NADH ⇌ L-arabitol + NAD+  (cytosol)
   KEGG R01903; MetaNetX MNXR95187

7. MAR08353
   3-dehydro-L-gulonate + H+ ⇌ CO2 + L-xylulose  (cytosol)
   Rhea 11087, 11084; KEGG R01905; MetaNetX MNXR97362

8. MAR08341, EC 1.1.1.21, 1.1.1.2
   H+ + L-arabinose + NADPH → L-arabitol + NADP+  (cytosol)
   Genes: AKR7A2 or AKR1B1 or AKR1A1
   KEGG R01759; MetaNetX MNXR95911

9. MAR08344
   glucuronate + H+ + NADPH ⇌ L-gulonate + NADP+  (endoplasmic reticulum)
   Genes: AKR1A1
   KEGG R01481; MetaNetX MNXR100472

10. MAR08352
   3-dehydro-L-gulonate + H+ + NADH ⇌ L-gulonate + NAD+  (cytosol)
   Genes: CRYL1
   Rhea 12892, 12889; KEGG R02640; MetaNetX MNXR100471

11. MAR06537, EC 1.1.1.2
   glucuronate + H+ + NADPH ⇌ L-gulonate + NADP+  (cytosol)
   Genes: AKR1A1
   Evidence: PMID 1748675
   KEGG R01481; MetaNetX MNXR100472

12. MAR08726
   ATP + D-ribulose → ADP + H+ + ribulose-5-phosphate  (cytosol)
   Genes: RBKS
   KEGG R01526; MetaNetX MNXR103432

13. MAR08727, EC 2.4.1.117
   H2O + UDP-glucuronate → D-glucuronate 1-phosphate + 2 H+ + UMP  (cytosol)
   Genes: ALG5
   MetaNetX MNXR105055

14. MAR08728
   D-glucuronate 1-phosphate + H2O → glucuronate + Pi  (cytosol)
   MetaNetX MNXR100480

15. MAR08729, EC 4.1.1.35
   H2O + UDP-glucuronate → glucuronate + H+ + UDP  (cytosol)
   Genes: UXS1
   KEGG R08615; MetaNetX MNXR105069

Genes: DCXR, PECR, MECR, AKR1B1, AKR1B10, SORD, XYLB, AKR7A2, AKR1A1, CRYL1, RBKS, ALG5, UXS1

Subsystem: Pentose and glucuronate interconversions